tRNA charging in an organism or community that the file does not name
Subsystem of Mergem of draft translated to metanetx (mergem v1.1.0) (natJimenez/eukaryo_methods), a genome-scale metabolic model of an organism or community that the file does not name. It holds 21 reactions and 50 genes.
The model file names no subsystems; reactions are grouped by the subsystem or pathway that their identifiers have in BiGG, VMH, KEGG or MetaCyc, so a group may be only a fragment of its pathway.

reaction | equation | compartment | EC | gene rule | PMID
alanine—tRNA ligase | a tRNAAla + L-alanine + ATP -> an L-alanyl-[tRNAAla] + diphosphate + AMP | cytosol | - | gp_EGW__ZERO____NINE____FIVE____ONE____TWO______FOUR____SIX______ONE__ or gp_EGW__ZERO____ONE____THREE____THREE____NINE______FOUR____SIX______ONE__ or gp_EGW__ZERO____EIGHT____ZERO____SIX____NINE______FOUR____SIX______ONE__ | -
arginine—tRNA ligase | a tRNAArg + L-arginine + ATP -> an L-arginyl-[tRNAArg] + diphosphate + AMP | cytosol | - | gp_EGV__NINE____SIX____THREE____ZERO____FIVE______FOUR____SIX______ONE__ | -
asparagine—tRNA ligase | tRNAAsn + L-asparagine + ATP -> an L-asparaginyl-[tRNAAsn] + diphosphate + AMP | cytosol | - | gp_EGW__ZERO____THREE____ONE____NINE____ZERO______FOUR____SIX______ONE__ or gp_EGV__NINE____NINE____SIX____TWO____SIX______FOUR____SIX______ONE__ or gp_EGW__ZERO____ONE____NINE____ONE____EIGHT______FOUR____SIX______ONE__ | -
aspartate—tRNA ligase | tRNAasp + L-aspartate + ATP -> an L-aspartyl-[tRNAasp] + diphosphate + AMP | cytosol | - | gp_EGW__ONE____ZERO____FOUR____FOUR____THREE______FOUR____SIX______ONE__ or gp_EGV__NINE____THREE____TWO____NINE____TWO______FOUR____SIX______ONE__ or gp_EGW__ZERO____ZERO____NINE____FIVE____ZERO______FOUR____SIX______ONE__ | -
cysteine—tRNA ligase | a tRNACys + L-cysteine + ATP -> an L-cysteinyl-[tRNACys] + diphosphate + AMP | cytosol | - | gp_EGW__ONE____THREE____ONE____ZERO____FOUR______FOUR____SIX______ONE__ or gp_EGW__ZERO____THREE____EIGHT____FOUR____THREE______FOUR____SIX______ONE__ | -
glutamate—tRNA ligase | a tRNAglu + L-glutamate + ATP -> diphosphate + AMP + an L-glutamyl-[tRNAGlu] | cytosol | - | gp_EGV__NINE____TWO____FIVE____FOUR____ONE______FOUR____SIX______ONE__ or gp_EGV__NINE____FOUR____ONE____EIGHT____THREE______FOUR____SIX______ONE__ | -
glutamine—tRNA ligase | a tRNAGln + L-glutamine + ATP -> an L-glutaminyl-[tRNAGln] + diphosphate + AMP | cytosol | - | gp_EGW__ZERO____FIVE____THREE____TWO____THREE______FOUR____SIX______ONE__ or gp_EGW__ONE____ZERO____FOUR____EIGHT____FIVE______FOUR____SIX______ONE__ or gp_EGW__ZERO____FIVE____THREE____TWO____FOUR______FOUR____SIX______ONE__ or gp_EGW__ZERO____THREE____NINE____FOUR____FIVE______FOUR____SIX______ONE__ | -
glycine—tRNA ligase | a tRNAGly + glycine + ATP -> a glycyl-[tRNAGly] + diphosphate + AMP | cytosol | - | gp_EGW__ZERO____FIVE____ONE____NINE____SEVEN______FOUR____SIX______ONE__ or gp_EGV__NINE____NINE____ONE____SIX____ONE______FOUR____SIX______ONE__ | -
histidine—tRNA ligase | a tRNAHis + ATP + L-histidine -> an L-histidyl-[tRNAHis] + diphosphate + AMP | cytosol | - | gp_EGW__ZERO____NINE____TWO____FIVE____EIGHT______FOUR____SIX______ONE__ or gp_EGW__ZERO____NINE____TWO____FIVE____SEVEN______FOUR____SIX______ONE__ or gp_EGW__ZERO____NINE____TWO____FIVE____NINE______FOUR____SIX______ONE__ | -
isoleucine—tRNA ligase | a tRNAIle + L-isoleucine + ATP -> an L-isoleucyl-[tRNAIle] + diphosphate + AMP | cytosol | - | gp_EGV__NINE____NINE____SEVEN____NINE____EIGHT______FOUR____SIX______ONE__ or gp_EGV__NINE____TWO____FIVE____THREE____EIGHT______FOUR____SIX______ONE__ | -
leucine—tRNA ligase | a tRNALeu + L-leucine + ATP -> an L-leucyl-[tRNALeu] + diphosphate + AMP | cytosol | - | gp_EGW__ZERO____EIGHT____THREE____FIVE____SIX______FOUR____SIX______ONE__ or gp_EGW__ZERO____FIVE____THREE____TWO____FOUR______FOUR____SIX______ONE__ or gp_EGW__ZERO____FIVE____THREE____TWO____THREE______FOUR____SIX______ONE__ | -
lysine—tRNA ligase | L-lysine + a tRNALys + ATP -> an L-lysyl-[tRNALys] + diphosphate + AMP | cytosol | - | gp_EGW__ONE____TWO____NINE____SEVEN____FIVE______FOUR____SIX______ONE__ | -
methionine—tRNA ligase | elongator tRNAMet + L-methionine + ATP -> an L-methionyl-[elongator tRNAMet] + diphosphate + AMP | cytosol | - | gp_EGW__ZERO____ZERO____SEVEN____EIGHT____ZERO______FOUR____SIX______ONE__ or gp_EGW__ZERO____TWO____TWO____SEVEN____FIVE______FOUR____SIX______ONE__ | -
phenylalanine—tRNA ligase | L-phenylalanine + a tRNAPhe + ATP -> an L-phenylalanyl-[tRNAPhe] + diphosphate + AMP | cytosol | - | gp_EGW__ZERO____NINE____THREE____EIGHT____SIX______FOUR____SIX______ONE__ or gp_EGV__NINE____EIGHT____TWO____THREE____ONE______FOUR____SIX______ONE__ or gp_EGW__ZERO____THREE____EIGHT____ONE____ONE______FOUR____SIX______ONE__ or gp_EGW__ONE____THREE____ONE____SIX____SIX______FOUR____SIX______ONE__ or gp_EGW__ONE____FIVE____TWO____ONE____EIGHT______FOUR____SIX______ONE__ or gp_EGW__ZERO____ZERO____SIX____ONE____THREE______FOUR____SIX______ONE__ | -
proline—tRNA ligase | a tRNAPro + L-proline + ATP -> an L-prolyl-[tRNAPro] + diphosphate + AMP | cytosol | - | gp_EGV__NINE____TWO____FIVE____FOUR____ONE______FOUR____SIX______ONE__ or gp_EGV__NINE____ONE____SEVEN____TWO____THREE______FOUR____SIX______ONE__ | -
methionine—tRNA ligase | initiator tRNAMet + L-methionine + ATP -> an L-methionyl-[initiator tRNAMet] + diphosphate + AMP | cytosol | - | gp_EGW__ZERO____ZERO____SEVEN____EIGHT____ZERO______FOUR____SIX______ONE__ or gp_EGW__ZERO____TWO____TWO____SEVEN____FIVE______FOUR____SIX______ONE__ | -
L-serine:tRNASer ligase (AMP-forming) | a tRNAser + L-serine + ATP -> an L-seryl-[tRNAser] + diphosphate + AMP | cytosol | - | gp_EGW__ONE____FIVE____ONE____THREE____FIVE______FOUR____SIX______ONE__ or gp_EGV__NINE____THREE____ZERO____THREE____TWO______FOUR____SIX______ONE__ or gp_EGV__NINE____THREE____ZERO____THREE____ONE______FOUR____SIX______ONE__ | -
threonine—tRNA ligase | L-threonine + ATP + a tRNAThr -> an L-threonyl-[tRNAThr] + diphosphate + AMP | cytosol | - | gp_EGV__NINE____FOUR____EIGHT____ZERO____ONE______FOUR____SIX______ONE__ or gp_EGW__ZERO____ZERO____NINE____TWO____SIX______FOUR____SIX______ONE__ or gp_EGW__ZERO____SIX____FIVE____SIX____TWO______FOUR____SIX______ONE__ | -
tryptophan—tRNA ligase | a tRNATrp + L-tryptophan + ATP -> AMP + diphosphate + an L-tryptophanyl-[tRNATrp] | cytosol | - | gp_EGV__NINE____ONE____FIVE____ZERO____ONE______FOUR____SIX______ONE__ or gp_EGW__ONE____ZERO____SEVEN____EIGHT____EIGHT______FOUR____SIX______ONE__ or gp_EGW__ZERO____NINE____TWO____ZERO____SEVEN______FOUR____SIX______ONE__ | -
tyrosine—tRNA ligase | L-tyrosine + ATP + a tRNATyr -> an L-tyrosyl-[tRNATyr] + diphosphate + AMP | cytosol | - | gp_EGW__ZERO____EIGHT____THREE____ZERO____NINE______FOUR____SIX______ONE__ or gp_EGW__ZERO____ZERO____ONE____ZERO____TWO______FOUR____SIX______ONE__ | -
valine—tRNA ligase | a tRNAVal + L-valine + ATP -> an L-valyl-[tRNAVal] + diphosphate + AMP | cytosol | - | gp_EGW__ZERO____NINE____ZERO____SEVEN____ONE______FOUR____SIX______ONE__ or gp_EGW__ZERO____FIVE____THREE____TWO____FOUR______FOUR____SIX______ONE__ or gp_EGV__NINE____FIVE____TWO____SEVEN____FOUR______FOUR____SIX______ONE__ or gp_EGW__ZERO____NINE____THREE____FIVE____TWO______FOUR____SIX______ONE__ or gp_EGW__ZERO____FIVE____THREE____TWO____THREE______FOUR____SIX______ONE__ | -

Genes: gp_EGW__ZERO____NINE____FIVE____ONE____TWO______FOUR____SIX______ONE__, gp_EGW__ZERO____ONE____THREE____THREE____NINE______FOUR____SIX______ONE__, gp_EGW__ZERO____EIGHT____ZERO____SIX____NINE______FOUR____SIX______ONE__, gp_EGV__NINE____SIX____THREE____ZERO____FIVE______FOUR____SIX______ONE__, gp_EGW__ZERO____THREE____ONE____NINE____ZERO______FOUR____SIX______ONE__, gp_EGV__NINE____NINE____SIX____TWO____SIX______FOUR____SIX______ONE__, gp_EGW__ZERO____ONE____NINE____ONE____EIGHT______FOUR____SIX______ONE__, gp_EGW__ONE____ZERO____FOUR____FOUR____THREE______FOUR____SIX______ONE__, gp_EGV__NINE____THREE____TWO____NINE____TWO______FOUR____SIX______ONE__, gp_EGW__ZERO____ZERO____NINE____FIVE____ZERO______FOUR____SIX______ONE__, gp_EGW__ONE____THREE____ONE____ZERO____FOUR______FOUR____SIX______ONE__, gp_EGW__ZERO____THREE____EIGHT____FOUR____THREE______FOUR____SIX______ONE__, gp_EGV__NINE____TWO____FIVE____FOUR____ONE______FOUR____SIX______ONE__, gp_EGV__NINE____FOUR____ONE____EIGHT____THREE______FOUR____SIX______ONE__, gp_EGW__ZERO____FIVE____THREE____TWO____THREE______FOUR____SIX______ONE__, gp_EGW__ONE____ZERO____FOUR____EIGHT____FIVE______FOUR____SIX______ONE__, gp_EGW__ZERO____FIVE____THREE____TWO____FOUR______FOUR____SIX______ONE__, gp_EGW__ZERO____THREE____NINE____FOUR____FIVE______FOUR____SIX______ONE__, gp_EGW__ZERO____FIVE____ONE____NINE____SEVEN______FOUR____SIX______ONE__, gp_EGV__NINE____NINE____ONE____SIX____ONE______FOUR____SIX______ONE__, gp_EGW__ZERO____NINE____TWO____FIVE____EIGHT______FOUR____SIX______ONE__, gp_EGW__ZERO____NINE____TWO____FIVE____SEVEN______FOUR____SIX______ONE__, gp_EGW__ZERO____NINE____TWO____FIVE____NINE______FOUR____SIX______ONE__, gp_EGV__NINE____NINE____SEVEN____NINE____EIGHT______FOUR____SIX______ONE__, gp_EGV__NINE____TWO____FIVE____THREE____EIGHT______FOUR____SIX______ONE__, gp_EGW__ZERO____EIGHT____THREE____FIVE____SIX______FOUR____SIX______ONE__, gp_EGW__ONE____TWO____NINE____SEVEN____FIVE______FOUR____SIX______ONE__, gp_EGW__ZERO____ZERO____SEVEN____EIGHT____ZERO______FOUR____SIX______ONE__, gp_EGW__ZERO____TWO____TWO____SEVEN____FIVE______FOUR____SIX______ONE__, gp_EGW__ZERO____NINE____THREE____EIGHT____SIX______FOUR____SIX______ONE__, gp_EGV__NINE____EIGHT____TWO____THREE____ONE______FOUR____SIX______ONE__, gp_EGW__ZERO____THREE____EIGHT____ONE____ONE______FOUR____SIX______ONE__, gp_EGW__ONE____THREE____ONE____SIX____SIX______FOUR____SIX______ONE__, gp_EGW__ONE____FIVE____TWO____ONE____EIGHT______FOUR____SIX______ONE__, gp_EGW__ZERO____ZERO____SIX____ONE____THREE______FOUR____SIX______ONE__, gp_EGV__NINE____ONE____SEVEN____TWO____THREE______FOUR____SIX______ONE__, gp_EGW__ONE____FIVE____ONE____THREE____FIVE______FOUR____SIX______ONE__, gp_EGV__NINE____THREE____ZERO____THREE____TWO______FOUR____SIX______ONE__, gp_EGV__NINE____THREE____ZERO____THREE____ONE______FOUR____SIX______ONE__, gp_EGV__NINE____FOUR____EIGHT____ZERO____ONE______FOUR____SIX______ONE__, gp_EGW__ZERO____ZERO____NINE____TWO____SIX______FOUR____SIX______ONE__, gp_EGW__ZERO____SIX____FIVE____SIX____TWO______FOUR____SIX______ONE__, gp_EGV__NINE____ONE____FIVE____ZERO____ONE______FOUR____SIX______ONE__, gp_EGW__ONE____ZERO____SEVEN____EIGHT____EIGHT______FOUR____SIX______ONE__, gp_EGW__ZERO____NINE____TWO____ZERO____SEVEN______FOUR____SIX______ONE__, gp_EGW__ZERO____EIGHT____THREE____ZERO____NINE______FOUR____SIX______ONE__, gp_EGW__ZERO____ZERO____ONE____ZERO____TWO______FOUR____SIX______ONE__, gp_EGW__ZERO____NINE____ZERO____SEVEN____ONE______FOUR____SIX______ONE__, gp_EGV__NINE____FIVE____TWO____SEVEN____FOUR______FOUR____SIX______ONE__, gp_EGW__ZERO____NINE____THREE____FIVE____TWO______FOUR____SIX______ONE__